De Novo Triacylglycerol Biosynthesis TG(16:1(9Z)/18:3(9Z,12Z,15Z)/22:0) (SMP0089630, PW090650)

Organism: Rattus norvegicus
Category: Metabolite Pathway / Metabolic

Summary
A triglyceride (TG, triacylglycerol, TAG, or triacylglyceride) is an ester derived from glycerol and three fatty acids. Triglycerides are the main constituents of body fat in humans and other animals, as well as vegetable fat. They are also present in the blood to enable the bidirectional transference of adipose fat and blood glucose from the liver, and are a major component of human skin oils (Wikipedia). De novo biosynthesis of triglycerides is also known as the phosphatidic acid pathway, and it is mainly associated with the liver and adipose tissue. All membrane-localized enzymes are coloured dark green in the image. First, dihydroxyacetone phosphate (or glycerone phosphate) from glycolysis is used by the cytosolic enzyme glycerol-3-phosphate dehydrogenase [NAD(+)] to synthesize sn-glycerol 3-phosphate. Second, the mitochondrial outer membrane enzyme glycerol-3-phosphate acyltransferase esterifies an acyl-group to the sn-1 position of sn-glycerol 3-phosphate to form 1-acyl-sn-glycerol 3-phosphate (lysophosphatidic acid or LPA). The next three steps are localized to the endoplasmic reticulum membrane. The enzyme 1-acyl-sn-glycerol-3-phosphate acyltransferase converts LPA into phosphatidic acid (1,2-diacyl-sn-glycerol 3-phosphate) by esterifying an acyl-group to the sn-2 position of the glycerol backbone. Next, magnesium-dependent phosphatidate phosphatase catalyzes the conversion of phosphatidic acid into diacylglycerol. Last, the enzyme diacylglycerol O-acyltransferase synthesizes triacylglycerol from diacylglycerol and a fatty acyl-CoA.

Reactions and transport
1. NADH + Dihydroxyacetone phosphate + Hydrogen Ion => NAD + Glycerol 3-phosphate; enzyme: Glycerol-3-phosphate dehydrogenase [NAD(+)], cytoplasmic (Gpd1l)
2. Palmitoleyl-CoA + Glycerol 3-phosphate => Coenzyme A + LPA(16:1(9Z)/0:0); enzyme: Glycerol-3-phosphate acyltransferase 2, mitochondrial (Gpat2)
3. Transport: LPA(16:1(9Z)/0:0) [Mitochondrial Outer Membrane] => LPA(16:1(9Z)/0:0) [Endoplasmic Reticulum Membrane]
4. LPA(16:1(9Z)/0:0) + alpha-Linolenoyl-CoA => Coenzyme A + PA(16:1(9Z)/18:3(9Z,12Z,15Z)); enzyme: 1-acylglycerol-3-phosphate O-acyltransferase 1
5. Water + PA(16:1(9Z)/18:3(9Z,12Z,15Z)) => DG(16:1(9Z)/18:3(9Z,12Z,15Z)/0:0) + Phosphate; enzyme: Lipin 2
6. DG(16:1(9Z)/18:3(9Z,12Z,15Z)/0:0) + Docosanoyl-CoA => Coenzyme A + TG(16:1(9Z)/18:3(9Z,12Z,15Z)/22:0); enzyme: Diacylglycerol O-acyltransferase (Dgat1)

Linked pathways
Glycolysis via Dihydroxyacetone phosphate

Proteins
Glycerol-3-phosphate dehydrogenase [NAD(+)] (Gpd1l, D3ZAP9); Glycerol-3-phosphate acyltransferase 2, mitochondrial (Gpat2, D3ZI76); 1-acylglycerol-3-phosphate O-acyltransferase 1; Lipin 2; Diacylglycerol O-acyltransferase 1 (Dgat1, Q9ERM3)

Metabolites
Coenzyme A; DG(16:1(9Z)/18:3(9Z,12Z,15Z)/0:0); Dihydroxyacetone phosphate; Docosanoyl-CoA; Glycerol 3-phosphate; Hydrogen Ion; LPA(16:1(9Z)/0:0); NAD; NADH; PA(16:1(9Z)/18:3(9Z,12Z,15Z)); Palmitoleyl-CoA; Phosphate; TG(16:1(9Z)/18:3(9Z,12Z,15Z)/22:0); Water; alpha-Linolenoyl-CoA

References
PMID 15057822, PMID 22673903